Peptidoglycan biosynthesis in an organism or community that the file does not name
Subsystem of Pseudomonas_E_iridis_S35_bc30__testmultiplegenomes_RAST_fbamodel_SEED_model (TheMEMOLab/SalmonMicrobialGenomeAtlas_SMGA), a genome-scale metabolic model of an organism or community that the file does not name. It holds 7 reactions and 6 genes.
The model file names no subsystems; reactions are grouped by the subsystem or pathway that their identifiers have in BiGG, VMH, KEGG or MetaCyc, so a group may be only a fragment of its pathway.

1. UDP-N-acetylmuramoyl-L-alanyl-D-glutamyl-L-lysine:alanyl-D-alanine, EC 6.3.2.10
   ATP + Ala-Ala + UDP-N-acetylmuramoyl-L-alanyl-gamma-D-glutamyl-L-lysine -> ADP + Phosphate + H+ + UDPMurAc(oyl-L-Ala-D-gamma-Glu-L-Lys-D-Ala-D-Ala)  (cytosol_0)
   Genes: Pseudomonas_E_iridis_S35_bc30__testmultiplegenomes.RAST.CDS.811

2. UDPMurAcoyl L Ala D gamma Glu L Lys D Ala D Ala undecaprenyl phosphate phospho N acetylmuramoyl pentapeptide transferase, EC 2.7.8.13
   Undecaprenylphosphate + UDPMurAc(oyl-L-Ala-D-gamma-Glu-L-Lys-D-Ala-D-Ala) <-> UMP + MurAc(oyl-L-Ala-D-gamma-Glu-L-Lys-D-Ala-D-Ala)-diphospho- undecaprenol  (cytosol_0)
   Genes: Pseudomonas_E_iridis_S35_bc30__testmultiplegenomes.RAST.CDS.812

3. UDP N acetylmuramoyl L alanyl gamma D glutamyl meso 2 6 diaminopimeloyl D alanyl D alanine undecaprenyl phosphate phospho N acetylmuramoyl pentapeptide transferase, EC 2.7.8.13
   Undecaprenylphosphate + UDP-N-acetylmuramoyl-L-alanyl-D-glutamyl-6-carboxy-L-lysyl-D-alanyl- D-alanine <-> UMP + Undecaprenyl-diphospho-N-acetylmuramoyl-L-alanyl-D-glutamyl-meso-2-6-diaminopimeloyl-D-alanyl-D-alanine  (cytosol_0)
   Genes: Pseudomonas_E_iridis_S35_bc30__testmultiplegenomes.RAST.CDS.812

4. UDP N acetyl D glucosamine undecaprenyl diphospho N acetylmuramoyl L alanyl gamma D glutamyl meso 2 6 diaminopimeloyl D alanyl D alanine 4 beta N acetylglucosaminlytransferase, EC 2.4.1.227
   UDP-N-acetylglucosamine + Undecaprenyl-diphospho-N-acetylmuramoyl-L-alanyl-D-glutamyl-meso-2-6-diaminopimeloyl-D-alanyl-D-alanine <-> UDP + Undecaprenyl-diphospho-N-acetylmuramoyl--N-acetylglucosamine-L-ala-D-glu-meso-2-6-diaminopimeloyl-D-ala-D-ala  (cytosol_0)
   Genes: Pseudomonas_E_iridis_S35_bc30__testmultiplegenomes.RAST.CDS.815

5. UDP N acetyl D glucosamine N acetyl alpha D muramyloyl L Ala gamma D Glu L Lys D Ala D Ala diphosphoundecaprenol 4 beta N acetylglucosaminlytransferase, EC 2.4.1.227
   UDP-N-acetylglucosamine + MurAc(oyl-L-Ala-D-gamma-Glu-L-Lys-D-Ala-D-Ala)-diphospho- undecaprenol <-> UDP + Undecaprenyl-diphospho-N-acetylmuramoyl-(N-acetylglucosamine)-L-alanyl-gamma-D-glutamyl-L-lysyl-D-alanyl-D-alanine  (cytosol_0)
   Genes: Pseudomonas_E_iridis_S35_bc30__testmultiplegenomes.RAST.CDS.815

6. Undecaprenyl diphospho N acetylmuramoyl N acetylglucosamine L alanyl gamma D glutamyl L lysyl D alanyl D alanine ammonia ligase ADP forming, EC 6.3.5.-
   ATP + NH3 + Undecaprenyl-diphospho-N-acetylmuramoyl-(N-acetylglucosamine)-L-alanyl-gamma-D-glutamyl-L-lysyl-D-alanyl-D-alanine -> ADP + Phosphate + H+ + Undecaprenyl-diphospho-N-acetylmuramoyl-(N-acetylglucosamine)-L-alanyl-D-isoglutaminyl-L-lysyl-D-alanyl-D-alanine  (cytosol_0)
   Genes: Pseudomonas_E_iridis_S35_bc30__testmultiplegenomes.RAST.CDS.5181

7. Undecaprenyl-diphosphate phosphohydrolase, EC 3.6.1.27
   H2O + Bactoprenyl diphosphate -> Phosphate + 2 H+ + Undecaprenylphosphate  (cytosol_0)
   Genes: Pseudomonas_E_iridis_S35_bc30__testmultiplegenomes.RAST.CDS.2742 or Pseudomonas_E_iridis_S35_bc30__testmultiplegenomes.RAST.CDS.1713